Cardiolipin Biosynthesis CL(22:5(4Z,7Z,10Z,13Z,16Z)/16:0/16:0/14:0) (SMP0682353)

Organism: Rattus norvegicus
Category: Metabolite Pathway / Metabolic
Propagated by homology from SMP0233840

Summary:
Cardiolipin (CL) is an important component of the inner mitochondrial membrane where it constitutes about 20% of the total lipid composition. It is essential for the optimal function of numerous enzymes that are involved in mitochondrial energy metabolism (Wikipedia). Cardiolipin biosynthesis occurs mainly in the mitochondria, but there also exists an alternative synthesis route for CDP-diacylglycerol that takes place in the endoplasmic reticulum. This second route may supplement this pathway. All membrane-localized enzymes are coloured dark green in the image. First, dihydroxyacetone phosphate (or glycerone phosphate) from glycolysis is used by the cytosolic enzyme glycerol-3-phosphate dehydrogenase [NAD(+)] to synthesize sn-glycerol 3-phosphate. Second, the mitochondrial outer membrane enzyme glycerol-3-phosphate acyltransferase esterifies an acyl-group to the sn-1 position of sn-glycerol 3-phosphate to form 1-acyl-sn-glycerol 3-phosphate (lysophosphatidic acid or LPA). Third, the enzyme 1-acyl-sn-glycerol-3-phosphate acyltransferase converts LPA into phosphatidic acid (PA or 1,2-diacyl-sn-glycerol 3-phosphate) by esterifying an acyl-group to the sn-2 position of the glycerol backbone. PA is then transferred to the inner mitochondrial membrane to continue cardiolipin synthesis. Fourth, magnesium-dependent phosphatidate cytidylyltransferase catalyzes the conversion of PA into CDP-diacylglycerol. Fifth, CDP-diacylglycerol--glycerol-3-phosphate 3-phosphatidyltransferase synthesizes phosphatidylglycerophosphate (PGP). Sixth, phosphatidylglycerophosphatase and protein-tyrosine phosphatase dephosphorylates PGP to form phosphatidylglycerol (PG). Last, cardiolipin synthase catalyzes the synthesis of cardiolipin by transferring a phosphatidyl group from a second CDP-diacylglycerol to PG. It requires a divalent metal cation cofactor.

References:
PMID 15057822, PMID 22673903, PMID 15489334, PMID 15632090